Pseudomonas_E_yamanorum_MAG_02_testmultiplegenomes (TheMEMOLab/SalmonMicrobialGenomeAtlas_SMGA): Ascorbate and aldarate metabolism
Organism: an organism or community that the file does not name
6 reactions and 6 genes.

- L-Arabinono-1,4-lactone + H2O <=> L-Arabinonate + H+ in the cytosol. L-Arabinono-1,4-lactone lactonohydrolase, encoded by Pseudomonas_E_yamanorum_MAG_02__testmultiplegenomes.RAST.CDS.4272.
- L-Arabinonate <=> 2-Dehydro-3-deoxy-L-pentonate + H2O in the cytosol. L-Arabinonate hydro-lyase, encoded by Pseudomonas_E_yamanorum_MAG_02__testmultiplegenomes.RAST.CDS.5134.
- D-Galactarate => 5-Dehydro-4-deoxy-D-glucarate + H2O in the cytosol. galactarate dehydratase (EC 4.2.1.42), encoded by Pseudomonas_E_yamanorum_MAG_02__testmultiplegenomes.RAST.CDS.1113 or Pseudomonas_E_yamanorum_MAG_02__testmultiplegenomes.RAST.CDS.2192.
- 5-Dehydro-4-deoxy-D-glucarate + H+ => 2,5-Dioxopentanoate + CO2 + H2O in the cytosol. 5-Dehydro-4-deoxy-D-glucarate hydro-lyase (decarboxylating), irreversible, encoded by Pseudomonas_E_yamanorum_MAG_02__testmultiplegenomes.RAST.CDS.3676.
- D-glucarate(2-) => 5-Dehydro-4-deoxy-D-glucarate + H2O in the cytosol. glucarate dehydratase (EC 4.2.1.40), encoded by Pseudomonas_E_yamanorum_MAG_02__testmultiplegenomes.RAST.CDS.4587.
- D-glucarate(2-) => 2-Dehydro-3-deoxy-D-glucarate + H2O in the cytosol. D-glucarate hydro-lyase, encoded by Pseudomonas_E_yamanorum_MAG_02__testmultiplegenomes.RAST.CDS.4587.